AGORA2 Klebsiella pneumoniae subsp pneumoniae ST512 K30BO: Pyruvate metabolism
Organism: Klebsiella pneumoniae subsp pneumoniae ST512 K30BO
37 reactions and 78 genes.
Reactions are grouped by the subsystem they have in other AGORA2 strains.

- H2O + S-(2-Hydroxyacyl)glutathione ⇌ 2-Hydroxy carboxylate + Reduced glutathione in the cytoplasm. S-(2-Hydroxyacyl)glutathione hydrolase, encoded by WP_002916589.1.
- Reduced glutathione + methylglyoxal → (R)-S-lactoylglutathionate(1-) in the cytoplasm. Lactoylglutathione Lyase (EC 4.4.1.5), encoded by BN18_RS13085 or WP_002907764.1.
- H2O + (R)-S-lactoylglutathionate(1-) → Reduced glutathione + H+ + D-lactate in the cytoplasm. Hydroxyacylglutathione Hydrolase (EC 3.1.2.6), encoded by WP_004152035.1 or BN18_RS06940 or WP_002916589.1.
- 2 Ferricytochrome c + D-lactate → 2 Ferrocytochrome C + 2 H+ + Pyruvate in the cytoplasm. D-Lactate dehydrogenase irreversible (EC 1.1.2.4, 1.1.2.5), encoded by WP_002912827.1 or BN18_RS04640 or BN18_RS22195.
- 2-Oxobutanoate + H+ + Pyruvate → (S)-2-Aceto-2-hydroxybutanoate + CO2 in the cytoplasm. 2-aceto-2-hydroxybutanoate synthase (EC 2.2.1.6), encoded by WP_002915043.1 or WP_032457725.1.
- Acetylenedicarboxylate + H2O + H+ ⇌ CO2 + Pyruvate in the cytoplasm. acetylenedicarboxylate carboxy-lyase (pyruvate-forming), encoded by WP_002915869.1.
- Propanal + Pyruvate ⇌ 4-Hydroxy-2-oxohexanoate in the cytoplasm. 4-hydroxy-2-oxohexanoate pyruvate-lyase (propanal-forming), encoded by WP_004151836.1 or BN18_RS12790.
- D-lactate + NAD+ ⇌ H+ + NADH + Pyruvate in the cytoplasm. D-Lactate Dehydrogenase (EC 1.1.1.28), encoded by BN18_RS22195 or WP_002912827.1 or BN18_RS04640 or BN18_RS04640 or WP_002912827.1 or BN18_RS22195.
- CoA + Pyruvate → Acetyl-CoA + Formate in the cytoplasm. pyruvate formate lyase (EC 2.3.1.54), encoded by BN18_RS10355 or BN18_RS07510 or BN18_RS00645 or BN18_RS07505 or BN18_RS10360.
- Acetaldehyde + CoA + NAD+ ⇌ Acetyl-CoA + H+ + NADH in the cytoplasm. acetaldehyde dehydrogenase (acetylating) (EC 1.2.1.10), encoded by BN18_RS11460 or BN18_RS11885 or WP_002908597.1.
- Acetyl-CoA + Carboxybiotin-carboxyl-carrier protein → Holocarboxylase (biotin covalent bound to Lys residue of apoC) + Malonyl-CoA in the cytoplasm. Acetyl-CoA:carbon-dioxide ligase (ADP-forming) (EC 6.4.1.2), encoded by BN18_RS22445 and BN18_RS19920.
- Acetyl-CoA + CO2 + Reduced ferredoxin ⇌ CoA + Oxidized ferredoxin + H+ + Pyruvate in the cytoplasm. Pyruvate-flavodoxin oxidoreductase (EC 1.2.7.-) (EC 1.2.7.1), encoded by BN18_RS22205.
- H2O + Pyruvate + Ubiquinone-8 → Acetate + CO2 + Ubiquinol-8 in the cytoplasm. pyruvate oxidase (EC 1.2.2.2), encoded by BN18_RS10490.
- Acetate + ATP ⇌ Acetyl phosphate + ADP in the cytoplasm. acetate kinase (EC 2.7.2.1), encoded by BN18_RS08025 or BN18_RS22550 or WP_002913195.1 or WP_002915859.1 or BN18_RS08025.
- Acetyl phosphate + H2O → Acetate + H+ + phosphate in the cytoplasm. acylphosphatase (2) (EC 3.6.1.7), encoded by BN18_RS10060.
- Acetyl-CoA + phosphate ⇌ Acetyl phosphate + CoA in the cytoplasm. phosphotransacetylase (EC 2.3.1.8), encoded by WP_002913196.1 or BN18_RS22545.
- H+ + Pyruvate → Acetaldehyde + CO2 in the cytoplasm. pyruvate decarboxylase (EC 4.1.1.1), encoded by BN18_RS11675 or BN18_RS11675.
- H+ + O2 + phosphate + Pyruvate → Acetyl phosphate + CO2 + Hydrogen peroxide in the cytoplasm. pyruvate oxidase (EC 1.2.3.3), encoded by WP_004219172.1.
- Formate + H+ → CO2 + Hydrogen in the cytoplasm. Formate-hydrogen lyase (EC 1.2.1.2, 1.12.1.2), no gene assigned.
- D-lactate + Ubiquinone-8 → Pyruvate + Ubiquinol-8 in the cytoplasm. D-lactate dehydrogenase (EC 1.1.2.4), encoded by BN18_RS22195 or BN18_RS04640 or WP_002912827.1.
- Aminoacetaldehyde + H2O + NAD+ ⇌ Glycine + 2 H+ + NADH in the cytoplasm. aldehyde dehydrogenase (aminoacetaldehyde, nad[c]) (EC 1.2.1.3), encoded by WP_002915818.1 or WP_004151035.1 or WP_004151779.1 or WP_004151810.1 or BN18_RS01065 or WP_004220357.1 or BN18_RS12170 or BN18_RS04210 or WP_004152003.1.
- (R)-Acetoin + NAD+ → Diacetyl + H+ + NADH in the cytoplasm. acetoin dehydrogenase (EC 1.1.1.5), encoded by BN18_RS12615.
- (R)-Acetoin ⇌ (S)-Acetoin in the cytoplasm. (R)-Acetoin racemase, encoded by BN18_RS00435 or BN18_RS13300 or WP_002920259.1 or BN18_RS15235.
- CO2 + NADH + Succinyl-CoA → 2-Oxoglutarate + CoA + NAD+ in the cytoplasm. 2-Oxogluterate synthase (EC 1.2.4.2, 1.8.1.4, 2.3.1.61), encoded by BN18_RS13915.
- D-Glyceraldehyde + H+ + NADH ⇌ Glycerol + NAD+ in the cytoplasm. alcohol dehydrogenase (glycerol) (EC 1.1.1.1), encoded by WP_002886990.1 or WP_002901714.1 or BN18_RS04760 or BN18_RS18030 or WP_002901258.1 or WP_032457613.1 or WP_004151164.1 or BN18_RS11885 or BN18_RS00010 or BN18_RS26360 or WP_002904422.1.
- H+ + NADH + Propanal ⇌ NAD+ + 1-Propanol in the cytoplasm. alcohol dehydrogenase Propanal, encoded by BN18_RS22845 or WP_004150927.1.
- glycerone + Phosphoenolpyruvate → Dihydroxyacetone phosphate + Pyruvate in the cytoplasm. Dihydroxyacetone phosphotransferase (EC 2.7.1.121), encoded by BN18_RS22810 or BN18_RS22815.
- Dihydroxyacetone phosphate → methylglyoxal + phosphate in the cytoplasm. Methylglyoxal Synthase (EC 4.2.3.3), encoded by BN18_RS10090 or WP_002898432.1.
- enol-Oxaloacetate ⇌ Acetylenedicarboxylate + H2O in the cytoplasm. 2-Hydroxyethylenedicarboxylate hydro-lyase, encoded by WP_002915869.1.
- H2O + (S)-lactaldehyde + NAD+ → 2 H+ + L-lactate + NADH in the cytoplasm. Lactaldehyde Dehydrogenase (EC 1.2.1.22), encoded by BN18_RS03045.
- L-lactate → Acetaldehyde + Formate in the cytoplasm. S lactate acetaldehyde lyase formate forming, encoded by BN18_RS00425 or BN18_RS01995.
- 2 Ferricytochrome c + L-lactate → 2 Ferrocytochrome C + 2 H+ + Pyruvate in the cytoplasm. L-Lactate dehydrogenase, irreversible, encoded by BN18_RS24320 or WP_002904491.1 or BN18_RS18015 or BN18_RS18460.
- L-lactate + Ubiquinone-8 → Pyruvate + Ubiquinol-8 in the cytoplasm. L-Lactate dehydrogenase (ubiquinone) (EC 1.1.2.3), encoded by BN18_RS18015 or BN18_RS18460 or BN18_RS24320 or WP_002904491.1.
- L-lactate + Menaquinone 8 → Menaquinol 8 + Pyruvate in the cytoplasm. L-Lactate dehydrogenase (menaquinone) (EC 1.1.2.3), encoded by BN18_RS18460 or BN18_RS18015 or WP_002904491.1 or BN18_RS24320.
- glycolaldehyde + H+ + NADH ⇌ 1,2-Ethanediol + NAD+ in the cytoplasm. Lactaldehyde reductase (glycolaldehyde), encoded by WP_002882871.1 or WP_004219276.1 or BN18_RS09755.
- L-malate + NADP+ → CO2 + NADPH + Pyruvate in the cytoplasm. Malic Enzyme (NADP) (EC 1.1.1.40), encoded by BN18_RS12295.
- CO2 + H2O + Phosphoenolpyruvate → H+ + Oxaloacetate + phosphate in the cytoplasm. phosphoenolpyruvate carboxylase (EC 4.1.1.31), encoded by BN18_RS02870 or WP_004220888.1.